One subsystem of Lactobacillus kunkeei strain LAdo (Tjmoutinho/Lactobacillus), a genome-scale metabolic model of Apilactobacillus kunkeei: 32 reactions and 25 genes.
The model file names no subsystems; reactions are grouped by the subsystem or pathway that their identifiers have in BiGG, VMH, KEGG or MetaCyc, so a group may be only a fragment of its pathway.

1. ATP phosphohydrolase (protein-secreting), EC 3.6.1.15, 3.6.1.3, 3.6.1.5
   H2O + ATP => ADP + Phosphate + H+  (cytosol)
   Genes: 148814_._14_._peg_._238 or 148814_._14_._peg_._983

2. guanosine-3',5'-bis(diphosphate) 3'-diphosphohydrolase, EC 3.1.7.2
   H2O + Guanosine 3',5'-bis(diphosphate) => PPi + GDP  (cytosol)
   Genes: 148814_._14_._peg_._748

3. ATP:AMP phosphotransferase, EC 2.7.4.3
   ATP + AMP + H+ <=> 2 ADP  (cytosol)
   Genes: 148814_._14_._peg_._925

4. 2'-Deoxyguanosine 5'-triphosphate:oxydized-thioredoxin 2'-oxidoreductase, EC 1.17.4.2
   GTP + trdrd => H2O + dGTP + trdox  (cytosol)
   Genes: 148814_._14_._peg_._29

5. rxn04457
   5-Hydroxy-2-oxo-4-ureido-2,5-dihydro-1H-imidazole-5-carboxylate => CO2 + (R)-Allantoin  (cytosol)

6. ATP:deoxyguanosine 5'-phosphotransferase, EC 2.7.1.113
   ATP + Deoxyguanosine <=> ADP + H+ + dGMP  (cytosol)
   Genes: ((148814_._14_._peg_._524 or 148814_._14_._peg_._957) and (148814_._14_._peg_._524 or 148814_._14_._peg_._957)) or (148814_._14_._peg_._524 or 148814_._14_._peg_._957)

7. ATP:(d)GMP phosphotransferase, EC 2.7.4.12, 2.7.4.8
   ATP + H+ + dGMP <=> ADP + dGDP  (cytosol)
   Genes: (148814_._14_._peg_._653 or 148814_._14_._peg_._993) or (148814_._14_._peg_._653 or 148814_._14_._peg_._993)

8. Adenosine ribohydrolase, EC 3.2.2.1, 3.2.2.7, 3.2.2.8
   H2O + Adenosine <=> D-Ribose + Adenine  (cytosol)
   Genes: 148814_._14_._peg_._160

9. Xanthosine ribohydrolase, EC 3.2.2.1, 3.2.2.8
   H2O + Xanthosine <=> D-Ribose + XAN  (cytosol)
   Genes: 148814_._14_._peg_._160

10. Inosine ribohydrolase, EC 3.2.2.1, 3.2.2.2, 3.2.2.8
   H2O + Inosine <=> D-Ribose + HYXN  (cytosol)
   Genes: 148814_._14_._peg_._160

11. Guanosine ribohydrolase, EC 3.2.2.1, 3.2.2.8
   H2O + Guanosine <=> D-Ribose + Guanine  (cytosol)
   Genes: 148814_._14_._peg_._160

12. GMP:diphosphate 5-phospho-alpha-D-ribosyltransferase, EC 2.4.2.22, 2.4.2.7, 2.4.2.8
   PRPP + Guanine => PPi + H+ + GMP  (cytosol)
   Genes: 148814_._14_._peg_._277

13. inosine-5'-phosphate:NADP+ oxidoreductase (aminating), EC 1.6.6.8, 1.7.1.7
   NADPH + 2 H+ + GMP => NADP + NH3 + IMP  (cytosol)
   Genes: 148814_._14_._peg_._177

14. IMP:L-aspartate ligase (GDP-forming), EC 6.3.4.4
   GTP + L-Aspartate + IMP => Phosphate + GDP + 2 H+ + Adenylosuccinate  (cytosol)
   Genes: 148814_._14_._peg_._178

15. N6-(1,2-dicarboxyethyl)AMP AMP-lyase (fumarate-forming), EC 4.3.2.2
   Adenylosuccinate <=> AMP + Fumarate  (cytosol)
   Genes: 148814_._14_._peg_._179 or 148814_._14_._peg_._179

16. 1-(5'-Phosphoribosyl)-5-amino-4-(N-succinocarboxamide)-imidazole AMP-lyase, EC 4.3.2.2
   SAICAR <=> H+ + Fumarate + AICAR  (cytosol)
   Genes: 148814_._14_._peg_._179 or 148814_._14_._peg_._179

17. IMP:NAD+ oxidoreductase, EC 1.1.1.205
   H2O + NAD + IMP <=> NADH + H+ + XMP  (cytosol)
   Genes: 148814_._14_._peg_._221

18. ATP:GMP phosphotransferase, EC 2.7.4.8
   ATP + H+ + GMP <=> ADP + GDP  (cytosol)
   Genes: (148814_._14_._peg_._653 or 148814_._14_._peg_._993) or (148814_._14_._peg_._653 or 148814_._14_._peg_._993)

19. IMP:diphosphate phospho-D-ribosyltransferase, EC 2.4.2.8
   PRPP + HYXN => PPi + H+ + IMP  (cytosol)
   Genes: 148814_._14_._peg_._277

20. Adenine aminohydrolase, EC 3.5.4.2
   H2O + H+ + Adenine <=> NH3 + HYXN  (cytosol)
   Genes: 148814_._14_._peg_._46

21. XMP:pyrophosphate phosphoribosyltransferase, EC 2.4.2.22, 2.4.2.8
   PRPP + XAN => PPi + H+ + XMP  (cytosol)
   Genes: 148814_._14_._peg_._277 or 148814_._14_._peg_._907

22. AMP:diphosphate phospho-D-ribosyltransferase, EC 2.4.2.7, 2.4.2.8
   PRPP + Adenine => PPi + AMP + H+  (cytosol)
   Genes: 148814_._14_._peg_._789

23. ADPribose ribophosphohydrolase, EC 3.6.1.-, 3.6.1.13, 3.6.1.21
   H2O + ADPribose => AMP + 2 H+ + ribose-5-phosphate  (cytosol)
   Genes: 148814_._14_._peg_._833

24. ATP:deoxyadenosine 5'-phosphotransferase, EC 2.7.1.76
   ATP + Deoxyadenosine <=> ADP + H+ + dAMP  (cytosol)
   Genes: (148814_._14_._peg_._524 or 148814_._14_._peg_._957) and (148814_._14_._peg_._524 or 148814_._14_._peg_._957)

25. ATP:dAMP phosphotransferase, EC 2.7.4.11, 2.7.4.3
   ATP + H+ + dAMP <=> ADP + dADP  (cytosol)
   Genes: 148814_._14_._peg_._925

26. 2'-Deoxyadenosine 5'-diphosphate:oxidized-thioredoxin 2'-oxidoreductase, EC 1.17.4.1
   ADP + trdrd => H2O + dADP + trdox  (cytosol)
   Genes: 148814_._14_._peg_._314 and 148814_._14_._peg_._315 and 148814_._14_._peg_._69

27. ATP:GTP 3'-diphosphotransferase, EC 2.7.6.5
   ATP + GTP <=> AMP + 2 H+ + Guanosine 5'-triphosphate,3'-diphosphate  (cytosol)
   Genes: 148814_._14_._peg_._748 or 148814_._14_._peg_._855

28. 2',3'-Cyclic AMP 3'-nucleotidohydrolase, EC 3.1.4.16
   H2O + 2',3'-Cyclic AMP => H+ + 3'-AMP  (cytosol)
   Genes: 148814_._14_._peg_._157

29. 2',3'-Cyclic GMP 3'-nucleotidohydrolase, EC 3.1.4.16
   H2O + 2',3'-Cyclic GMP => H+ + Gp  (cytosol)
   Genes: 148814_._14_._peg_._157

30. ATP:adenosine 5'-phosphotransferase, EC 2.7.1.20, 2.7.1.74
   ATP + Adenosine <=> ADP + AMP + H+  (cytosol)
   Genes: 148814_._14_._peg_._554

31. 2'-Deoxyguanosine 5'-diphosphate:oxidized-thioredoxin 2'-oxidoreductase, EC 1.17.4.1
   GDP + trdrd => H2O + dGDP + trdox  (cytosol)
   Genes: 148814_._14_._peg_._314 and 148814_._14_._peg_._315 and 148814_._14_._peg_._69

32. 2'-Deoxyadenosine 5'-triphosphate:oxydized-thioredoxin 2'-oxidoreductase, EC 1.17.4.2
   ATP + trdrd => H2O + dATP + trdox  (cytosol)
   Genes: 148814_._14_._peg_._29

Subsystem: Purine metabolism